MGYG000313469.gff (ParkinsonLab/ChickenGIT_modeling): phosphatidylethanolamine biosynthesis I
Organism: an organism or community that the file does not name
17 reactions and 1 gene.

- H+ + ps_BS → CO2 + Phosphatidylethanolamine in the cytosol. Phsophatidyl-L-serine carboxy-lyase (EC 4.1.1.65), encoded by MGYG000313469_56_6737_5892. KEGG R02055; MetaNetX MNXR107292.
- 2 H+ + phosphatidylserine didodecanoyl → CO2 + phosphatidylethanolamine didodecanoyl in the cytosol. Phosphatidylserine decarboxylase (n-C12:0) (EC 4.1.1.65), encoded by MGYG000313469_56_6737_5892.
- 2 H+ + phosphatidylserine ditetradecanoyl → CO2 + phosphatidylethanolamine ditetradecanoyl in the cytosol. Phosphatidylserine decarboxylase (n-C14:0) (EC 4.1.1.65), encoded by MGYG000313469_56_6737_5892.
- 2 H+ + phosphatidylserine ditetradec-7-enoyl → CO2 + phosphatidylethanolamine ditetradec-7-enoyl in the cytosol. Phosphatidylserine decarboxylase (n-C14:1) (EC 4.1.1.65), encoded by MGYG000313469_56_6737_5892.
- 2 H+ + phosphatidylserine dihexadecanoyl → CO2 + phosphatidylethanolamine dihexadecanoyl in the cytosol. Phosphatidylserine decarboxylase (n-C16:0) (EC 4.1.1.65), encoded by MGYG000313469_56_6737_5892.
- 2 H+ + phosphatidylserine dihexadec-9-enoyl → CO2 + phosphatidylethanolamine dihexadec-9enoyl in the cytosol. Phosphatidylserine decarboxylase (n-C16:1) (EC 4.1.1.65), encoded by MGYG000313469_56_6737_5892.
- 2 H+ + phosphatidylserine dioctadecanoyl → CO2 + phosphatidylethanolamine dioctadecanoyl in the cytosol. Phosphatidylserine decarboxylase (n-C18:0) (EC 4.1.1.65), encoded by MGYG000313469_56_6737_5892.
- 2 H+ + phosphatidylserine dioctadec-11-enoyl → CO2 + phosphatidylethanolamine dioctadec-11-enoyl in the cytosol. Phosphatidylserine decarboxylase (n-C18:1) (EC 4.1.1.65), encoded by MGYG000313469_56_6737_5892.
- H+ + phosphatidylserine (Ecoli) → CO2 + Phosphatidylethanolamine (Ecoli) in the cytosol. Phosphatidylserine decarboxylase (Ecoli) (EC 4.1.1.65), encoded by MGYG000313469_56_6737_5892.
- 2 H+ + Diisoheptadecanoylphosphatidylserine ⇌ CO2 + Diisoheptadecanoylphosphatidylethanolamine in the cytosol. isoheptadecanoyl-phosphatidylserine decarboxylase (EC 4.1.1.65), encoded by MGYG000313469_56_6737_5892.
- 2 H+ + Dianteisoheptadecanoylphosphatidylserine ⇌ CO2 + Dianteisoheptadecanoylphosphatidylethanolamine in the cytosol. anteisoheptadecanoyl-phosphatidylserine decarboxylase (EC 4.1.1.65), encoded by MGYG000313469_56_6737_5892.
- 2 H+ + Diisotetradecanoylphosphatidylserine ⇌ CO2 + Diisotetradecanoylphosphatidylethanolamine in the cytosol. isotetradecanoyl-phosphatidylserine decarboxylase (EC 4.1.1.65), encoded by MGYG000313469_56_6737_5892.
- 2 H+ + Diisopentadecanoylphosphatidylserine ⇌ CO2 + Diisopentadecanoylphosphatidylethanolamine in the cytosol. isopentadecanoyl-phosphatidylserine decarboxylase (EC 4.1.1.65), encoded by MGYG000313469_56_6737_5892.
- 2 H+ + Dianteisopentadecanoylphosphatidylserine ⇌ CO2 + Dianteisopentadecanoylphosphatidylethanolamine in the cytosol. anteisopentadecanoyl-phosphatidylserine decarboxylase (EC 4.1.1.65), encoded by MGYG000313469_56_6737_5892.
- 2 H+ + Diisohexadecanoylphosphatidylserine ⇌ CO2 + Diisohexadecanoylphosphatidylethanolamine in the cytosol. isohexadecanoyl-phosphatidylserine decarboxylase (EC 4.1.1.65), encoded by MGYG000313469_56_6737_5892.
- H+ + 2,3-O-phytanyl-sn-glycero-1-phosphoserine → CO2 + 2,3-O-phytanyl-sn-glycero-1-phosphoethanolamine in the cytosol. archaetidylserine decarboxylase (EC 4.1.1.65), encoded by MGYG000313469_56_6737_5892. MetaNetX MNXR96051.
- H+ + 2-O-(3’-hydroxy)phytanyl-3-O-phytanyl-sn-glycero-l-phosphoserine → CO2 + 2-O-(3’-hydroxy)phytanyl-3-O-phytanyl-sn-glycero-l-phosphoethanolamine in the cytosol. hydroxyarchaetidylserine decarboxylase (EC 4.1.1.65), encoded by MGYG000313469_56_6737_5892.